One subsystem of Path2Models BMID000000140968, a genome-scale metabolic model of Escherichia coli (strain 55989 / EAEC): 1 reaction and 2 genes.
The model assigns no subsystems; reactions are grouped by the KEGG pathway of their KEGG reaction, so a group may be only a fragment of its pathway. Arrows are two-way because the pipeline did not curate directions.

- 2 H(+) + NADH(2-) + flavin mononucleotide <=> FMNH2 + NAD(+) in the intracellular. FMNH2:NAD+ oxidoreductase (EC 1.5.1.-, 1.5.1.29, 1.5.1.39, 1.5.1.41, 1.5.1.42), encoded by EC55989_4319 or EC55989_0986.

Genes: EC55989_4319, EC55989_0986

Subsystem: Biosynthesis of type II polyketide products